SRR9220216.asm1 (Gibbons-Lab/2021_microbiome_course_data): Glycolysis
Organism: an organism or community that the file does not name
4 reactions and 3 genes.
The model file names no subsystems; reactions are grouped by the subsystem or pathway that their identifiers have in BiGG, VMH, KEGG or MetaCyc, so a group may be only a fragment of its pathway.

- 2-Dehydro-D-gluconate + ATP + 2 H+ -> 6-Phospho-2-dehydro-D-gluconate + ADP in the cytosol. Dehydrogluconokinase (EC 2.7.1.13), encoded by k141_73_6.
- 6-Phospho-2-dehydro-D-gluconate + NADPH <-> 6-Phospho-D-gluconate + 2 H+ + NADP+ in the cytosol. Phosphogluconate 2 dehydrogenase (EC 1.1.1.43), encoded by k141_234_20.
- D-Gluconate [periplasm] + Ubiquinone-8 [cytosol] <-> 2-Dehydro-D-gluconate [periplasm] + Ubiquinol-8 [cytosol]. Gluconate 2 dehydrogenase  periplasm, no gene assigned.
- CoA + FMN C17H19N4O9P + H+ + Pyruvate -> Acetyl-CoA + CO2 + Reduced FMN in the cytosol. PDH2, encoded by k141_229_7.

Genes: k141_73_6, k141_229_7, k141_234_20